One subsystem of Enterobacter-Hormaechei (paromita98/RECONSTRUCTION-OF-GENOME-SCALE-METABOLIC-MODEL), a genome-scale metabolic model of Enterobacter hormaechei: 25 reactions and 1 gene.

reaction | equation | compartment | EC | gene rule | PMID
Phosphatidylcholine 2-acylhydrolase | H2O + Lecithin ⇌ H+ + Carboxylic acid + 2-Lysolecithin | cytosol | 3.1.1.4 | NZ_CP035385_1_196952_197818 | -
Plasmenylethanolamine 2-acylhydrolase | H2O + Plasmenylethanolamine ⇌ H+ + Carboxylic acid + 1-Alkenylglycerophosphoethanolamine | cytosol | 3.1.1.4 | NZ_CP035385_1_196952_197818 | -
Plasmanylcholine 2-acylhydrolase | H2O + 1-Radyl-2-acyl-sn-glycero-3-phosphocholine ⇌ H+ + Carboxylic acid + 1-Alkyl-sn-glycero-3-phosphocholine | cytosol | 3.1.1.4 | NZ_CP035385_1_196952_197818 | -
Plasmenylcholine 2-acylhydrolase | H2O + Plasmenylcholine ⇌ H+ + Carboxylic acid + 1-Alkenylglycerophosphocholine | cytosol | 3.1.1.4 | NZ_CP035385_1_196952_197818 | -
Plasmenylcholine 2-acylhydrolase | H2O + Plasmenylcholine ⇌ H+ + 1-Alkenylglycerophosphocholine + Alkanate | cytosol | 3.1.1.4 | NZ_CP035385_1_196952_197818 | -
Phospholipase A2 (phosphatidate, n-C12:0) (periplasm) | H2O + 1,2-didodecanoyl-sn-glycerol 3-phosphate → 2 H+ + ddca + 1-dodecanoyl-sn-glycerol 3-phosphate | cytosol | 3.1.1.4 | NZ_CP035385_1_196952_197818 | -
Phospholipase A2 (phosphatidate, n-C14:0) (periplasm) | H2O + 1,2-ditetradecanoyl-sn-glycerol 3-phosphate → 2 H+ + Myristic acid + 1-tetradecanoyl-sn-glycerol 3-phosphate | cytosol | 3.1.1.4 | NZ_CP035385_1_196952_197818 | -
Phospholipase A2 (phosphatidate, n-C14:1) (periplasm) | H2O + 1,2-ditetradec-7-enoyl-sn-glycerol 3-phosphate → H+ + 1-tetradec-7-enoyl-sn-glycerol 3-phosphate + tetradecenoate | cytosol | 3.1.1.4 | NZ_CP035385_1_196952_197818 | -
Phospholipase A2 (phosphatidate, n-C16:0) (periplasm) | H2O + 1,2-dihexadecanoyl-sn-glycerol 3-phosphate → H+ + Palmitate + 1-hexadecanoyl-sn-glycerol 3-phosphate | cytosol | 3.1.1.4 | NZ_CP035385_1_196952_197818 | -
Phospholipase A2 (phosphatidate, n-C16:1) (periplasm) | H2O + 1,2-dihexadec-9-enoyl-sn-glycerol 3-phosphate → H+ + 1-hexadec-9-enoyl-sn-glycerol 3-phosphate + hexadecenoate | cytosol | 3.1.1.4 | NZ_CP035385_1_196952_197818 | -
Phospholipase A2 (phosphatidate, n-C18:0) (periplasm) | H2O + 1,2-dioctadecanoyl-sn-glycerol 3-phosphate → 2 H+ + 1-octadecanoyl-sn-glycerol 3-phosphate + ocdca | cytosol | 3.1.1.4 | NZ_CP035385_1_196952_197818 | -
Phospholipase A2 (phosphatidate, n-C18:1) (periplasm) | H2O + 1,2-dioctadec-11-enoyl-sn-glycerol 3-phosphate → H+ + 1-octadec-11-enoyl-sn-glycerol 3-phosphate + octadecenoate | cytosol | 3.1.1.4 | NZ_CP035385_1_196952_197818 | -
Phospholipase A2 (phosphatidylethanolamine, n-C12:0) (periplasm) | H2O + phosphatidylethanolamine didodecanoyl → H+ + ddca + 1-Acyl-sn-glycero-3-phosphoethanolamine dodecanoyl | cytosol | 3.1.1.4 | NZ_CP035385_1_196952_197818 | -
Phospholipase A2 (phosphatidylethanolamine, n-C14:0) (periplasm) | H2O + phosphatidylethanolamine ditetradecanoyl → H+ + Myristic acid + 1-Acyl-sn-glycero-3-phosphoethanolamine tetradecanoyl | cytosol | 3.1.1.4 | NZ_CP035385_1_196952_197818 | -
Phospholipase A2 (phosphatidylethanolamine, n-C14:1) (periplasm) | H2O + phosphatidylethanolamine ditetradec-7-enoyl → H+ + tetradecenoate + 1-Acyl-sn-glycero-3-phosphoethanolamine tetradec-7-enoyl | cytosol | 3.1.1.4 | NZ_CP035385_1_196952_197818 | -
Phospholipase A2 (phosphatidylethanolamine, n-C16:0) (periplasm) | H2O + phosphatidylethanolamine dihexadecanoyl → H+ + Palmitate + 1-Acyl-sn-glycero-3-phosphoethanolamine hexadecanoyl | cytosol | 3.1.1.4 | NZ_CP035385_1_196952_197818 | -
Phospholipase A2 (phosphatidylethanolamine, n-C16:1) (periplasm) | H2O + phosphatidylethanolamine dihexadec-9enoyl → H+ + hexadecenoate + 1-Acyl-sn-glycero-3-phosphoethanolamine hexadec-9-enoyl | cytosol | 3.1.1.4 | NZ_CP035385_1_196952_197818 | -
Phospholipase A2 (phosphatidylethanolamine, n-C18:1) (periplasm) | H2O + phosphatidylethanolamine dioctadec-11-enoyl → H+ + octadecenoate + L-2-Lysophosphatidylethanolamine | cytosol | 3.1.1.4 | NZ_CP035385_1_196952_197818 | -
Phospholipase A2 (phosphatidylglycerol, n-C12:0) (periplasm) | H2O + Phosphatidylglycerol didodecanoyl → H+ + ddca + 1-Acyl-sn-glycero-3-phosphoglycerol dodecanoyl | cytosol | 3.1.1.4 | NZ_CP035385_1_196952_197818 | -
Phospholipase A2 (phosphatidylglycerol, n-C14:0) (periplasm) | H2O + Phosphatidylglycerol ditetradecanoyl → H+ + Myristic acid + 1-Acyl-sn-glycero-3-phosphoglycerol tetradecanoyl | cytosol | 3.1.1.4 | NZ_CP035385_1_196952_197818 | -
Phospholipase A2 (phosphatidylglycerol, n-C14:1) (periplasm) | H2O + Phosphatidylglycerol ditetradec-7-enoyl → H+ + tetradecenoate + 1-Acyl-sn-glycero-3-phosphoglycerol tetradec-7-enoyl | cytosol | 3.1.1.4 | NZ_CP035385_1_196952_197818 | -
Phospholipase A2 (phosphatidylglycerol, n-C16:0) (periplasm) | H2O + Phosphatidylglycerol dihexadecanoyl → H+ + Palmitate + 1-Acyl-sn-glycero-3-phosphoglycerol hexadecanoyl | cytosol | 3.1.1.4 | NZ_CP035385_1_196952_197818 | -
Phospholipase A2 (phosphatidylglycerol, n-C16:1) (periplasm) | H2O + Phosphatidylglycerol dihexadec-9-enoyl → H+ + hexadecenoate + 1-Acyl-sn-glycero-3-phosphoglycerol hexadec-9-enoyl | cytosol | 3.1.1.4 | NZ_CP035385_1_196952_197818 | -
Phospholipase A2 (phosphatidylglycerol, n-C18:0) (periplasm) | H2O + Phosphatidylglycerol dioctadecanoyl → H+ + ocdca + 1-Acyl-sn-glycero-3-phosphoglycerol octadecanoyl | cytosol | 3.1.1.4 | NZ_CP035385_1_196952_197818 | -
Phospholipase A2 (phosphatidylglycerol, n-C18:1) (periplasm) | H2O + Phosphatidylglycerol dioctadec-11-enoyl → H+ + octadecenoate + 1-Acyl-sn-glycero-3-phosphoglycerol octadec-11-enoyl | cytosol | 3.1.1.4 | NZ_CP035385_1_196952_197818 | -

Subsystem: PWY-8411